D-Glutamine and D-glutamate metabolism in Lactobacillus selangorensis
Subsystem of Lactobacillus selangorensis strain ATCC BAA-66 (Tjmoutinho/Lactobacillus), a genome-scale metabolic model of Lactobacillus selangorensis. It holds 3 reactions and 2 genes.
The model file names no subsystems; reactions are grouped by the subsystem or pathway that their identifiers have in BiGG, VMH, KEGG or MetaCyc, so a group may be only a fragment of its pathway.

reaction | equation | compartment | EC | gene rule | PMID
rxn00193_c: glutamate racemase | L-Glutamate ⇌ D-Glutamate | cytosol | 5.1.1.3 | 81857_._3_._peg_._2168 | -
rxn02008_c: UDP-N-acetylmuramoyl-L-alanine:D-glutamate ligase(ADP-forming) | ATP + D-Glutamate + UDP-N-acetylmuramoyl-L-alanine → ADP + Phosphate + H+ + UDP-N-acetylmuramoyl-L-alanyl-D-glutamate | cytosol | 6.3.2.9 | 81857_._3_._peg_._251 | -
rxn02286_c: UDP-N-acetylmuramate:L-alanine ligase (ADP-forming) | ATP + L-Alanine + UDP-MurNAc → ADP + Phosphate + H+ + UDP-N-acetylmuramoyl-L-alanine | cytosol | 6.3.2.8 | - | -

Genes: 81857_._3_._peg_._251, 81857_._3_._peg_._2168